AGORA2 Clostridioides difficile QCD 23m63: Tryptophan metabolism
Organism: Clostridioides difficile QCD 23m63
13 reactions and 11 genes.

1. 3-Hydroxykynurenamine Decarboxy-Lyase (3HXKYNDCL), EC 1.1.1.59
   3-hydroxy-L-kynurenine + H+ -> 3-Hydroxykynurenamine + CO2  (cytosol)
   Genes: WP_003416436.1

2. 5-Hydroxyindoleacetaldehyde:Oxygen Oxidoreductase (5HOXINDACTO2OX), EC 1.2.3.1
   (5-hydroxyindol-3-yl)acetaldehyde + H2O + O2 -> 5-Hydroxyindoleacetate + Hydrogen peroxide + H+  (cytosol)
   Genes: WP_003424365.1 or WP_003424423.1
   MetaNetX MNXR95080

3. Acetyl Coenzyme A C-Acetyltransferase (ACACT1r), EC 2.3.1.9
   2 Acetyl-CoA <-> Acetoacetyl-CoA + CoA  (cytosol)
   Genes: QAE_RS0214395 or (QAE_RS0205215 or WP_003416030.1 or QAE_RS0213170 or QAE_RS0214395 or WP_003418899.1)
   Rhea 21039; KEGG R00238; MetaNetX MNXR95194

4. anthranilate synthase (ANS), EC 4.1.3.27
   chorismate + L-glutamine -> anthranilate + L-glutamate + H+ + Pyruvate  (cytosol)
   MetaNetX MNXR32743

5. anthranilate phosphoribosyltransferase (ANPRT), EC 2.4.2.18
   anthranilate + 5-Phospho-alpha-D-ribose 1-diphosphate -> Diphosphate + N-(5-Phospho-D-ribosyl)anthranilate  (cytosol)
   MetaNetX MNXR68365

6. phosphoribosylanthranilate isomerase (PRAI), EC 5.3.1.24
   N-(5-Phospho-D-ribosyl)anthranilate <-> 1-(2-Carboxyphenylamino)-1-deoxy-D-ribulose 5-phosphate  (cytosol)
   MetaNetX MNXR4422

7. indole-3-glycerol-phosphate synthase (IGPS), EC 4.1.1.48
   1-(2-Carboxyphenylamino)-1-deoxy-D-ribulose 5-phosphate + H+ -> C-(3-Indolyl)-glycerol 3-phosphate + CO2 + H2O  (cytosol)
   MetaNetX MNXR3091

8. (1S,2R)-1-C-(indol-3-yl)glycerol 3-phosphate (TRPS3r), EC 4.2.1.20
   C-(3-Indolyl)-glycerol 3-phosphate <-> Glyceraldehyde 3-phosphate + Indole  (cytosol)
   Genes: QAE_RS0216795
   MetaNetX MNXR9546

9. tryptophan synthase (indole) (TRPS2), EC 4.2.1.122, 4.2.1.20
   Indole + L-serine -> H2O + L-tryptophan  (cytosol)
   Genes: QAE_RS0216795

10. Tryptophan deamination, forming indole-3-propionate (hypothetical reaction) (TRPDA_H)
   H+ + NADH + L-tryptophan -> Indole-3-propionate + NAD+ + Ammonium  (cytosol)

11. 5-(2-Formylethyl)-4,6-dihydroxypicolinate: NADP+ Oxidoreductase (FEDHPNTOR)
   5-(beta-Formylethyl)-4,6-dihydroxypicolinate + H2O + NADP+ <-> 5-(beta-Carboxyethyl)-4,6-dihydroxypicolinate + 2 H+ + NADPH  (cytosol)
   Genes: KNZ77_RS16025 [WP_003422061.1] or QAE_RS0215800

12. 5-(2-Formylethyl)-4,6-dihydroxypicolinate: NAD+ Oxidoreductase (FEDHPOR)
   5-(beta-Formylethyl)-4,6-dihydroxypicolinate + H2O + NAD+ <-> 5-(beta-Carboxyethyl)-4,6-dihydroxypicolinate + 2 H+ + NADH  (cytosol)
   Genes: KNZ77_RS16025 [WP_003422061.1] or QAE_RS0215800

13. 3-Hydroxyanthranilate carboxylyase (HACL)
   3-hydroxyanthranilate <-> 2-Aminophenol + CO2  (cytosol)
   Genes: WP_003416436.1

Genes: WP_003416436.1, WP_003424365.1, WP_003424423.1, QAE_RS0214395, QAE_RS0205215, WP_003416030.1, QAE_RS0213170, WP_003418899.1, KNZ77_RS16025, QAE_RS0215800, QAE_RS0216795